A KEGG organism pathway
Organism: Labrenzia sp. VG12 (Prokaryotes > Bacteria > Alphaproteobacteria > Labrenzia)
Genes are placed on KEGG's reference pathway by orthology. The organism may not use every step.

[Reaction sequence 1]
Step 1: Pyruvate => (S)-2-Acetolactate. (S)-2-Acetolactate + CO2 <=> 2 Pyruvate (R00226, EC 2.2.1.6). Catalysed by acetolactate synthase I/II/III large subunit: CHH27_10770, CHH27_11900, CHH27_22880, CHH27_25040; acetolactate synthase I/III small subunit: CHH27_10775.
Step 2: (S)-2-Acetolactate <=> 3-Hydroxy-3-methyl-2-oxobutanoic acid (R05071, EC 1.1.1.86). Catalysed by ketol-acid reductoisomerase: CHH27_11010.
Step 3: 3-Hydroxy-3-methyl-2-oxobutanoic acid => (R)-2,3-Dihydroxy-3-methylbutanoate. (R)-2,3-Dihydroxy-3-methylbutanoate + NADP+ <=> 3-Hydroxy-3-methyl-2-oxobutanoic acid + NADPH + H+ (R04440, EC 1.1.1.86). Catalysed by ketol-acid reductoisomerase: CHH27_11010.
  Alternative to steps 2-3: (S)-2-Acetolactate => (R)-2,3-Dihydroxy-3-methylbutanoate. (R)-2,3-Dihydroxy-3-methylbutanoate + NADP+ <=> (S)-2-Acetolactate + NADPH + H+ (R04439, EC 1.1.1.86). Catalysed by ketol-acid reductoisomerase: CHH27_11010.
Step 4: (R)-2,3-Dihydroxy-3-methylbutanoate => 3-Methyl-2-oxobutanoic acid. (R)-2,3-Dihydroxy-3-methylbutanoate <=> 3-Methyl-2-oxobutanoic acid + H2O (R04441, EC 4.2.1.9). Catalysed by dihydroxy-acid dehydratase: CHH27_03635, CHH27_14585.
Step 5: 3-Methyl-2-oxobutanoic acid <=> L-Valine. L-Valine + 2-Oxoglutarate <=> 3-Methyl-2-oxobutanoic acid + L-Glutamate (R01214, EC 2.6.1.42). Catalysed by branched-chain amino acid aminotransferase: CHH27_08850, CHH27_12695.
Step 6: New starting compound: 2-Oxobutanoate => (S)-2-Aceto-2-hydroxybutanoate. Pyruvate + 2-Oxobutanoate <=> (S)-2-Aceto-2-hydroxybutanoate + CO2 (R08648, EC 2.2.1.6). Catalysed by acetolactate synthase I/II/III large subunit: CHH27_10770, CHH27_11900, CHH27_22880, CHH27_25040; acetolactate synthase I/III small subunit: CHH27_10775.
Step 7: (S)-2-Aceto-2-hydroxybutanoate <=> (R)-3-Hydroxy-3-methyl-2-oxopentanoate (R05069, EC 1.1.1.86). Catalysed by ketol-acid reductoisomerase: CHH27_11010.
Step 8: (R)-3-Hydroxy-3-methyl-2-oxopentanoate => (R)-2,3-Dihydroxy-3-methylpentanoate. (R)-2,3-Dihydroxy-3-methylpentanoate + NADP+ <=> (R)-3-Hydroxy-3-methyl-2-oxopentanoate + NADPH + H+ (R05068, EC 1.1.1.86). Catalysed by ketol-acid reductoisomerase: CHH27_11010.
Step 9: (R)-2,3-Dihydroxy-3-methylpentanoate => (S)-3-Methyl-2-oxopentanoic acid. (R)-2,3-Dihydroxy-3-methylpentanoate <=> (S)-3-Methyl-2-oxopentanoic acid + H2O (R05070, EC 4.2.1.9). Catalysed by dihydroxy-acid dehydratase: CHH27_03635, CHH27_14585.
Step 10: (S)-3-Methyl-2-oxopentanoic acid <=> L-Isoleucine. L-Isoleucine + 2-Oxoglutarate <=> (S)-3-Methyl-2-oxopentanoic acid + L-Glutamate (R02199, EC 2.6.1.42). Catalysed by branched-chain amino acid aminotransferase: CHH27_08850, CHH27_12695.

[Reaction sequence 2]
Step 1: L-Aspartate => 4-Phospho-L-aspartate. ATP + L-Aspartate <=> ADP + 4-Phospho-L-aspartate (R00480, EC 2.7.2.4). Catalysed by aspartate kinase: CHH27_17185.
Step 2: 4-Phospho-L-aspartate => L-Aspartate 4-semialdehyde. L-Aspartate 4-semialdehyde + Orthophosphate + NADP+ <=> 4-Phospho-L-aspartate + NADPH + H+ (R02291, EC 1.2.1.11). Catalysed by aspartate-semialdehyde dehydrogenase: CHH27_17625.
Step 3: L-Aspartate 4-semialdehyde => (2S,4S)-4-Hydroxy-2,3,4,5-tetrahydrodipicolinate. L-Aspartate 4-semialdehyde + Pyruvate <=> (2S,4S)-4-Hydroxy-2,3,4,5-tetrahydrodipicolinate + H2O (R10147, EC 4.3.3.7). Catalysed by 4-hydroxy-tetrahydrodipicolinate synthase: CHH27_01835, CHH27_02025, CHH27_14020.
Step 4: (2S,4S)-4-Hydroxy-2,3,4,5-tetrahydrodipicolinate => 2,3,4,5-Tetrahydrodipicolinate. 2,3,4,5-Tetrahydrodipicolinate + NAD+ + H2O <=> (2S,4S)-4-Hydroxy-2,3,4,5-tetrahydrodipicolinate + NADH + H+ (R04198, EC 1.17.1.8). Catalysed by 4-hydroxy-tetrahydrodipicolinate reductase: CHH27_21645. Alternatively: 2,3,4,5-Tetrahydrodipicolinate + NADP+ + H2O <=> (2S,4S)-4-Hydroxy-2,3,4,5-tetrahydrodipicolinate + NADPH + H+ (R04199, EC 1.17.1.8). Catalysed by 4-hydroxy-tetrahydrodipicolinate reductase: CHH27_21645.
Step 5: 2,3,4,5-Tetrahydrodipicolinate => N-Succinyl-2-L-amino-6-oxoheptanedioate. Succinyl-CoA + 2,3,4,5-Tetrahydrodipicolinate + H2O <=> CoA + N-Succinyl-2-L-amino-6-oxoheptanedioate (R04365, EC 2.3.1.117). Catalysed by 2,3,4,5-tetrahydropyridine-2,6-dicarboxylate N-succinyltransferase: dapD (CHH27_24395).
Step 6: N-Succinyl-2-L-amino-6-oxoheptanedioate => N-Succinyl-LL-2,6-diaminoheptanedioate. N-Succinyl-LL-2,6-diaminoheptanedioate + 2-Oxoglutarate <=> N-Succinyl-2-L-amino-6-oxoheptanedioate + L-Glutamate (R04475, EC 2.6.1.17). Catalysed by acetylornithine/N-succinyldiaminopimelate aminotransferase: CHH27_26670; N-succinyldiaminopimelate aminotransferase: CHH27_09005.
Step 7: N-Succinyl-LL-2,6-diaminoheptanedioate => LL-2,6-Diaminoheptanedioate. N-Succinyl-LL-2,6-diaminoheptanedioate + H2O <=> Succinate + LL-2,6-Diaminoheptanedioate (R02734, EC 3.5.1.18). Catalysed by succinyl-diaminopimelate desuccinylase: CHH27_24385.
Step 8: LL-2,6-Diaminoheptanedioate <=> meso-2,6-Diaminoheptanedioate (R02735, EC 5.1.1.7). Catalysed by diaminopimelate epimerase: CHH27_18975.
Step 9: meso-2,6-Diaminoheptanedioate => L-Lysine. meso-2,6-Diaminoheptanedioate <=> L-Lysine + CO2 (R00451, EC 4.1.1.20). Catalysed by diaminopimelate decarboxylase: lysA (CHH27_19210).

[Reaction sequence 3 (genes listed for only part of it)]
Step 1: L-Aspartate => 4-Phospho-L-aspartate. Reaction R00480 (CHH27_17185), as in step 1 of reaction sequence 2.
Step 2: 4-Phospho-L-aspartate => L-Aspartate 4-semialdehyde. Reaction R02291 (CHH27_17625), as in step 2 of reaction sequence 2.
Step 3: L-Aspartate 4-semialdehyde => L-Homoserine. L-Homoserine + NAD+ <=> L-Aspartate 4-semialdehyde + NADH + H+ (R01773, EC 1.1.1.3). Catalysed by homoserine dehydrogenase: CHH27_04340. Alternatively: L-Homoserine + NADP+ <=> L-Aspartate 4-semialdehyde + NADPH + H+ (R01775, EC 1.1.1.3). Catalysed by homoserine dehydrogenase: CHH27_04340.
Step 4: L-Homoserine => O-Succinyl-L-homoserine. Succinyl-CoA + L-Homoserine <=> CoA + O-Succinyl-L-homoserine (R01777, EC 2.3.1.46). Catalysed by homoserine O-acetyltransferase/O-succinyltransferase: CHH27_18905.
Step 5: O-Succinyl-L-homoserine => L-Cystathionine. O-Succinyl-L-homoserine + L-Cysteine <=> L-Cystathionine + Succinate (R03260, EC 2.5.1.48). Catalysed by cystathionine gamma-synthase: CHH27_03950.
Step 6: From the product of step 3: L-Homoserine => O-Phospho-L-homoserine. ATP + L-Homoserine <=> ADP + O-Phospho-L-homoserine (R01771, EC 2.7.1.39). Catalysed by homoserine kinase type II: thrB (CHH27_25695).
Step 7: O-Phospho-L-homoserine => L-Cystathionine. Reaction R13363. No gene is listed for this step.
Step 8: L-Cystathionine => L-Homocysteine. L-Cystathionine + H2O <=> L-Homocysteine + Ammonia + Pyruvate (R01286, EC 4.4.1.13). Catalysed by cysteine-S-conjugate beta-lyase: metC (CHH27_04785).
Step 9: L-Homocysteine => L-Methionine. 5-Methyltetrahydrofolate + L-Homocysteine <=> Tetrahydrofolate + L-Methionine (R00946, EC 2.1.1.13). Catalysed by 5-methyltetrahydrofolate--homocysteine methyltransferase: CHH27_02570, CHH27_04200, CHH27_09190. Alternatively: 5-Methyltetrahydropteroyltri-L-glutamate + L-Homocysteine <=> Tetrahydropteroyltri-L-glutamate + L-Methionine (R04405, EC 2.1.1.14). Catalysed by 5-methyltetrahydropteroyltriglutamate--homocysteine methyltransferase: CHH27_16725.

[Reaction sequence 4]
Step 1: 5-Phospho-alpha-D-ribose 1-diphosphate => 1-(5-Phospho-D-ribosyl)-ATP. 1-(5-Phospho-D-ribosyl)-ATP + Diphosphate <=> ATP + 5-Phospho-alpha-D-ribose 1-diphosphate (R01071, EC 2.4.2.17). Catalysed by ATP phosphoribosyltransferase: CHH27_25230; ATP phosphoribosyltransferase regulatory subunit: CHH27_25235.
Step 2: 1-(5-Phospho-D-ribosyl)-ATP => Phosphoribosyl-AMP. 1-(5-Phospho-D-ribosyl)-ATP + H2O <=> Phosphoribosyl-AMP + Diphosphate (R04035, EC 3.6.1.31). Catalysed by phosphoribosyl-ATP pyrophosphohydrolase: CHH27_19770.
Step 3: Phosphoribosyl-AMP => 5-(5-Phospho-D-ribosylaminoformimino)-1-(5-phosphoribosyl)-imidazole-4-carboxamide. Phosphoribosyl-AMP + H2O <=> 5-(5-Phospho-D-ribosylaminoformimino)-1-(5-phosphoribosyl)-imidazole-4-carboxamide (R04037, EC 3.5.4.19). Catalysed by phosphoribosyl-AMP cyclohydrolase: CHH27_08215, CHH27_10295.
Step 4: 5-(5-Phospho-D-ribosylaminoformimino)-1-(5-phosphoribosyl)-imidazole-4-carboxamide <=> N-(5'-Phospho-D-1'-ribulosylformimino)-5-amino-1-(5''-phospho-D-ribosyl)-4-imidazolecarboxamide (R04640, EC 5.3.1.16). Catalysed by phosphoribosylformimino-5-aminoimidazole carboxamide ribotide isomerase: hisA (CHH27_19760).
Step 5: N-(5'-Phospho-D-1'-ribulosylformimino)-5-amino-1-(5''-phospho-D-ribosyl)-4-imidazolecarboxamide => D-erythro-1-(Imidazol-4-yl)glycerol 3-phosphate. N-(5'-Phospho-D-1'-ribulosylformimino)-5-amino-1-(5''-phospho-D-ribosyl)-4-imidazolecarboxamide + L-Glutamine <=> D-erythro-1-(Imidazol-4-yl)glycerol 3-phosphate + 1-(5'-Phosphoribosyl)-5-amino-4-imidazolecarboxamide + L-Glutamate (R04558, EC 4.3.2.10). Catalysed by imidazole glycerol-phosphate synthase subunit HisF: CHH27_19765; imidazole glycerol-phosphate synthase subunit HisH: hisH (CHH27_19750).
Step 6: D-erythro-1-(Imidazol-4-yl)glycerol 3-phosphate => 3-(Imidazol-4-yl)-2-oxopropyl phosphate. D-erythro-1-(Imidazol-4-yl)glycerol 3-phosphate <=> 3-(Imidazol-4-yl)-2-oxopropyl phosphate + H2O (R03457, EC 4.2.1.19). Catalysed by imidazoleglycerol-phosphate dehydratase: CHH27_19740.
Step 7: 3-(Imidazol-4-yl)-2-oxopropyl phosphate => L-Histidinol phosphate. L-Histidinol phosphate + 2-Oxoglutarate <=> 3-(Imidazol-4-yl)-2-oxopropyl phosphate + L-Glutamate (R03243, EC 2.6.1.9). Catalysed by histidinol-phosphate aminotransferase: CHH27_18895.
Step 8: L-Histidinol phosphate => L-Histidinol. L-Histidinol phosphate + H2O <=> L-Histidinol + Orthophosphate (R03013, EC 3.1.3.15). Catalysed by histidinol-phosphatase: hisN (CHH27_16345).
Step 9: L-Histidinol => L-Histidinal. L-Histidinol + NAD+ <=> L-Histidinal + NADH + H+ (R03012, EC 1.1.1.23). Catalysed by histidinol dehydrogenase: hisD (CHH27_27360).
Step 10: L-Histidinal => L-Histidine. L-Histidinal + H2O + NAD+ <=> L-Histidine + NADH + H+ (R01163, EC 1.1.1.23). Catalysed by histidinol dehydrogenase: hisD.

[Reaction sequence 5]
Step 1: Phosphoenolpyruvate + D-Erythrose 4-phosphate => 2-Dehydro-3-deoxy-D-arabino-heptonate 7-phosphate. Phosphoenolpyruvate + D-Erythrose 4-phosphate + H2O <=> 2-Dehydro-3-deoxy-D-arabino-heptonate 7-phosphate + Orthophosphate (R01826, EC 2.5.1.54). Catalysed by 3-deoxy-7-phosphoheptulonate synthase: CHH27_02800.
Step 2: 2-Dehydro-3-deoxy-D-arabino-heptonate 7-phosphate => 3-Dehydroquinate. 2-Dehydro-3-deoxy-D-arabino-heptonate 7-phosphate <=> 3-Dehydroquinate + Orthophosphate (R03083, EC 4.2.3.4). Catalysed by 3-dehydroquinate synthase: CHH27_17980.
Step 3: 3-Dehydroquinate => 3-Dehydroshikimate. 3-Dehydroquinate <=> 3-Dehydroshikimate + H2O (R03084, EC 4.2.1.10). Catalysed by 3-dehydroquinate dehydratase II: aroQ (CHH27_27115).
Step 4: 3-Dehydroshikimate => Shikimate. Shikimate + NADP+ <=> 3-Dehydroshikimate + NADPH + H+ (R02413, EC 1.1.1.25). Catalysed by shikimate dehydrogenase: CHH27_19570.
Step 5: Shikimate => Shikimate 3-phosphate. ATP + Shikimate <=> ADP + Shikimate 3-phosphate (R02412, EC 2.7.1.71). Catalysed by shikimate kinase: CHH27_17985.
Step 6: Shikimate 3-phosphate => 5-O-(1-Carboxyvinyl)-3-phosphoshikimate. Phosphoenolpyruvate + Shikimate 3-phosphate <=> Orthophosphate + 5-O-(1-Carboxyvinyl)-3-phosphoshikimate (R03460, EC 2.5.1.19). Catalysed by 3-phosphoshikimate 1-carboxyvinyltransferase: aroA (CHH27_22295).
Step 7: 5-O-(1-Carboxyvinyl)-3-phosphoshikimate => Chorismate. 5-O-(1-Carboxyvinyl)-3-phosphoshikimate <=> Chorismate + Orthophosphate (R01714, EC 4.2.3.5). Catalysed by chorismate synthase: CHH27_26345.

[Reaction sequence 6]
Step 1: Chorismate => Anthranilate. Chorismate + Ammonia <=> Anthranilate + Pyruvate + H2O (R00985, EC 4.1.3.27). Catalysed by anthranilate synthase: CHH27_03655. Alternatively: Chorismate + L-Glutamine <=> Anthranilate + Pyruvate + L-Glutamate (R00986, EC 4.1.3.27). Catalysed by anthranilate synthase: CHH27_03655.
Step 2: Anthranilate => N-(5-Phospho-D-ribosyl)anthranilate. N-(5-Phospho-D-ribosyl)anthranilate + Diphosphate <=> Anthranilate + 5-Phospho-alpha-D-ribose 1-diphosphate (R01073, EC 2.4.2.18). Catalysed by anthranilate phosphoribosyltransferase: trpD (CHH27_06380).
Step 3: N-(5-Phospho-D-ribosyl)anthranilate <=> 1-(2-Carboxyphenylamino)-1-deoxy-D-ribulose 5-phosphate (R03509, EC 5.3.1.24). Catalysed by phosphoribosylanthranilate isomerase: CHH27_19660.
Step 4: 1-(2-Carboxyphenylamino)-1-deoxy-D-ribulose 5-phosphate => Indoleglycerol phosphate. 1-(2-Carboxyphenylamino)-1-deoxy-D-ribulose 5-phosphate <=> Indoleglycerol phosphate + CO2 + H2O (R03508, EC 4.1.1.48). Catalysed by indole-3-glycerol phosphate synthase: CHH27_06385.
Step 5: Indoleglycerol phosphate => L-Tryptophan. L-Serine + Indoleglycerol phosphate <=> L-Tryptophan + D-Glyceraldehyde 3-phosphate + H2O (R02722, EC 4.2.1.20). Catalysed by tryptophan synthase alpha chain: CHH27_19685; tryptophan synthase beta chain: trpB (CHH27_19665).

[Reaction sequence 7]
Step 1: L-Glutamate => N-Acetyl-L-glutamate. Acetyl-CoA + L-Glutamate <=> CoA + N-Acetyl-L-glutamate (R00259, EC 2.3.1.1). Catalysed by glutamate N-acetyltransferase / amino-acid N-acetyltransferase: CHH27_17240.
Step 2: N-Acetyl-L-glutamate => N-Acetyl-L-glutamate 5-phosphate. ATP + N-Acetyl-L-glutamate <=> ADP + N-Acetyl-L-glutamate 5-phosphate (R02649, EC 2.7.2.8). Catalysed by acetylglutamate kinase: argB (CHH27_24510).
Step 3: N-Acetyl-L-glutamate 5-phosphate => N-Acetyl-L-glutamate 5-semialdehyde. N-Acetyl-L-glutamate 5-semialdehyde + Orthophosphate + NADP+ <=> N-Acetyl-L-glutamate 5-phosphate + NADPH + H+ (R03443, EC 1.2.1.38). Catalysed by N-acetyl-gamma-glutamyl-phosphate reductase: argC (CHH27_18930).
Step 4: N-Acetyl-L-glutamate 5-semialdehyde => N-Acetylornithine. N-Acetylornithine + 2-Oxoglutarate <=> N-Acetyl-L-glutamate 5-semialdehyde + L-Glutamate (R02283, EC 2.6.1.11). Catalysed by acetylornithine/N-succinyldiaminopimelate aminotransferase: CHH27_26670.
Step 5: N-Acetylornithine => L-Ornithine. N-Acetylornithine + H2O <=> Acetate + L-Ornithine (R00669, EC 3.5.1.16). Catalysed by acetylornithine deacetylase: argE (CHH27_05515), argE (CHH27_10235), argE (CHH27_20230). Alternatively: N-Acetylornithine + L-Glutamate <=> L-Ornithine + N-Acetyl-L-glutamate (R02282, EC 2.3.1.35). Catalysed by glutamate N-acetyltransferase / amino-acid N-acetyltransferase: CHH27_17240.

[Reaction sequence 8]
Step 1: Glycerone phosphate <=> D-Glyceraldehyde 3-phosphate. D-Glyceraldehyde 3-phosphate <=> Glycerone phosphate (R01015, EC 5.3.1.1). Catalysed by triosephosphate isomerase (TIM): CHH27_06370.
Step 2: D-Glyceraldehyde 3-phosphate <=> 3-Phospho-D-glyceroyl phosphate. D-Glyceraldehyde 3-phosphate + Orthophosphate + NAD+ <=> 3-Phospho-D-glyceroyl phosphate + NADH + H+ (R01061, EC 1.2.1.12). Catalysed by glyceraldehyde 3-phosphate dehydrogenase (phosphorylating): gap (CHH27_07190), gap (CHH27_15960), CHH27_20590.
Step 3: 3-Phospho-D-glyceroyl phosphate <=> 3-Phospho-D-glycerate. ATP + 3-Phospho-D-glycerate <=> ADP + 3-Phospho-D-glyceroyl phosphate (R01512, EC 2.7.2.3). Catalysed by phosphoglycerate kinase: pgk (CHH27_15975).
Step 4: 3-Phospho-D-glycerate <=> 2-Phospho-D-glycerate. 2-Phospho-D-glycerate <=> 3-Phospho-D-glycerate (R01518, EC 5.4.2.11). Catalysed by 2,3-bisphosphoglycerate-dependent phosphoglycerate mutase: CHH27_14865, CHH27_21650.
Step 5: 2-Phospho-D-glycerate <=> Phosphoenolpyruvate. 2-Phospho-D-glycerate <=> Phosphoenolpyruvate + H2O (R00658, EC 4.2.1.11). Catalysed by enolase 1/2/3: CHH27_05720.
Step 6: Phosphoenolpyruvate => Pyruvate. ATP + Pyruvate <=> ADP + Phosphoenolpyruvate (R00200, EC 2.7.1.40). Catalysed by pyruvate kinase: pyk (CHH27_16310).

[Reaction sequence 9]
Step 1: D-Fructose 6-phosphate + D-Glyceraldehyde 3-phosphate <=> D-Erythrose 4-phosphate + D-Xylulose 5-phosphate (R01067, EC 2.2.1.1). Catalysed by transketolase: tkt (CHH27_15955).
Step 2: D-Erythrose 4-phosphate + D-Fructose 6-phosphate <=> Sedoheptulose 7-phosphate + D-Glyceraldehyde 3-phosphate. Sedoheptulose 7-phosphate + D-Glyceraldehyde 3-phosphate <=> D-Erythrose 4-phosphate + D-Fructose 6-phosphate (R08575, EC 2.2.1.2). Catalysed by transaldolase: fsa (CHH27_22020).
Step 3: Sedoheptulose 7-phosphate + D-Glyceraldehyde 3-phosphate <=> D-Ribose 5-phosphate + D-Xylulose 5-phosphate (R01641, EC 2.2.1.1). Catalysed by transketolase: tkt.
Step 4: D-Xylulose 5-phosphate <=> D-Ribulose 5-phosphate. D-Ribulose 5-phosphate <=> D-Xylulose 5-phosphate (R01529, EC 5.1.3.1). Catalysed by ribulose-phosphate 3-epimerase: CHH27_09280.
Step 5: D-Ribulose 5-phosphate <=> D-Ribose 5-phosphate. D-Ribose 5-phosphate <=> D-Ribulose 5-phosphate (R01056, EC 5.3.1.6). Catalysed by ribose 5-phosphate isomerase A: CHH27_02755.

[Reaction sequence 10]
Step 1: 3-Phospho-D-glycerate <=> 3-Phosphonooxypyruvate. 3-Phospho-D-glycerate + NAD+ <=> 3-Phosphonooxypyruvate + NADH + H+ (R01513, EC 1.1.1.95). Catalysed by D-3-phosphoglycerate dehydrogenase / 2-oxoglutarate reductase: CHH27_10800, CHH27_13630, CHH27_15805.
Step 2: 3-Phosphonooxypyruvate <=> O-Phospho-L-serine. O-Phospho-L-serine + 2-Oxoglutarate <=> 3-Phosphonooxypyruvate + L-Glutamate (R04173, EC 2.6.1.52). Catalysed by phosphoserine aminotransferase: CHH27_15810.
Step 3: O-Phospho-L-serine => L-Serine. O-Phospho-L-serine + H2O <=> L-Serine + Orthophosphate (R00582, EC 3.1.3.3). Catalysed by phosphoserine phosphatase: serB (CHH27_11175).

[Reaction sequence 11]
Step 1: Oxaloacetate + Acetyl-CoA => Citrate. Citrate + CoA <=> Acetyl-CoA + H2O + Oxaloacetate (R00351, EC 2.3.3.1). Catalysed by citrate synthase: gltA (CHH27_06725), CHH27_20085, CHH27_20090.
Step 2: Citrate => Isocitrate. Citrate <=> cis-Aconitate + H2O (R01325, EC 4.2.1.3). Catalysed by aconitate hydratase: acnA (CHH27_18220); aconitate hydratase 2 / 2-methylisocitrate dehydratase: CHH27_13340. Then: Isocitrate <=> cis-Aconitate + H2O (R01900, EC 4.2.1.3). Catalysed by aconitate hydratase: acnA; aconitate hydratase 2 / 2-methylisocitrate dehydratase: CHH27_13340. Alternatively: Citrate <=> Isocitrate (R01324, EC 4.2.1.3). Catalysed by aconitate hydratase: acnA; aconitate hydratase 2 / 2-methylisocitrate dehydratase: CHH27_13340.
Step 3: Isocitrate => 2-Oxoglutarate. Isocitrate + NADP+ <=> Oxalosuccinate + NADPH + H+ (R01899, EC 1.1.1.42). Catalysed by isocitrate dehydrogenase: CHH27_09570, CHH27_09605. Then: Oxalosuccinate <=> 2-Oxoglutarate + CO2 (R00268, EC 1.1.1.42). Catalysed by isocitrate dehydrogenase: CHH27_09570, CHH27_09605. Alternatively: Isocitrate + NADP+ <=> 2-Oxoglutarate + CO2 + NADPH + H+ (R00267, EC 1.1.1.42). Catalysed by isocitrate dehydrogenase: CHH27_09570, CHH27_09605.

[Reaction sequence 12]
Step 1: L-Glutamate => L-Glutamyl 5-phosphate. ATP + L-Glutamate <=> ADP + L-Glutamyl 5-phosphate (R00239, EC 2.7.2.11). Catalysed by glutamate 5-kinase: CHH27_23150.
Step 2: L-Glutamyl 5-phosphate => L-Glutamate 5-semialdehyde. L-Glutamate 5-semialdehyde + Orthophosphate + NADP+ <=> L-Glutamyl 5-phosphate + NADPH + H+ (R03313, EC 1.2.1.41). Catalysed by glutamate-5-semialdehyde dehydrogenase: CHH27_23155.
Step 3: L-Glutamate 5-semialdehyde => (S)-1-Pyrroline-5-carboxylate. L-Glutamate 5-semialdehyde <=> (S)-1-Pyrroline-5-carboxylate + H2O (R03314). Non-enzymatic.
Step 4: (S)-1-Pyrroline-5-carboxylate => L-Proline. L-Proline + NADP+ <=> (S)-1-Pyrroline-5-carboxylate + NADPH + H+ (R01251, EC 1.5.1.2). Catalysed by pyrroline-5-carboxylate reductase: CHH27_12735, CHH27_16890, CHH27_19885, CHH27_26810.

[Reaction sequence 13]
Step 1: Carbamoyl phosphate + L-Ornithine => L-Citrulline. Carbamoyl phosphate + L-Ornithine <=> Orthophosphate + L-Citrulline (R01398, EC 2.1.3.3). Catalysed by ornithine carbamoyltransferase: argF (CHH27_26675).
Step 2: L-Citrulline + L-Aspartate => N-(L-Arginino)succinate. ATP + L-Citrulline + L-Aspartate <=> AMP + Diphosphate + N-(L-Arginino)succinate (R01954, EC 6.3.4.5). Catalysed by argininosuccinate synthase: CHH27_17850.
Step 3: N-(L-Arginino)succinate => L-Arginine + Fumarate. N-(L-Arginino)succinate <=> Fumarate + L-Arginine (R01086, EC 4.3.2.1). Catalysed by argininosuccinate lyase: argH (CHH27_19220).

[Reaction sequence 14]
Step 1: L-Serine => O-Acetyl-L-serine. L-Serine + Acetyl-CoA <=> O-Acetyl-L-serine + CoA (R00586, EC 2.3.1.30). Catalysed by serine O-acetyltransferase: cysE (CHH27_08270).
Step 2: O-Acetyl-L-serine + Hydrogen sulfide => L-Cysteine. O-Acetyl-L-serine + Hydrogen sulfide <=> L-Cysteine + Acetate (R00897, EC 2.5.1.47). Catalysed by cysteine synthase: CHH27_04865, CHH27_09845, cysK (CHH27_19850).

[Reaction sequence 15]
Step 1: Chorismate <=> Prephenate (R01715, EC 5.4.99.5). Catalysed by chorismate mutase: CHH27_19440.
Step 2: Prephenate => Phenylpyruvate. Prephenate <=> Phenylpyruvate + H2O + CO2 (R01373, EC 4.2.1.51). Catalysed by prephenate dehydratase: CHH27_21665.
Step 3: Phenylpyruvate => L-Phenylalanine. L-Phenylalanine + 2-Oxoglutarate <=> Phenylpyruvate + L-Glutamate (R00694, EC 2.6.1.1, 2.6.1.9). Catalysed by aspartate aminotransferase: CHH27_12370; aspartate aminotransferase: CHH27_19890; histidinol-phosphate aminotransferase: CHH27_18895.

[Reaction sequence 16 (genes listed for only part of it)]
Step 1: Pyruvate => (R)-2-Methylmalate. Reaction R07399. No gene is listed for this step.
Step 2: (R)-2-Methylmalate => 2-Methylmaleate. (R)-2-Methylmalate <=> 2-Methylmaleate + H2O (R03896, EC 4.2.1.35). Catalysed by 3-isopropylmalate/(R)-2-methylmalate dehydratase large subunit: leuC (CHH27_19410); 3-isopropylmalate/(R)-2-methylmalate dehydratase small subunit: leuD (CHH27_18935).
Step 3: 2-Methylmaleate => D-erythro-3-Methylmalate. 2-Methylmaleate + H2O <=> D-erythro-3-Methylmalate (R03898, EC 4.2.1.35). Catalysed by 3-isopropylmalate/(R)-2-methylmalate dehydratase large subunit: leuC; 3-isopropylmalate/(R)-2-methylmalate dehydratase small subunit: leuD.
Step 4: D-erythro-3-Methylmalate => 2-Oxobutanoate. 2-Oxobutanoate + CO2 + NADH + H+ <=> D-erythro-3-Methylmalate + NAD+ (R00994, EC 1.1.1.85). Catalysed by 3-isopropylmalate dehydrogenase: CHH27_00065, CHH27_13645, leuB (CHH27_17535), CHH27_27460.

[Reaction sequence 17 (genes listed for only part of it)]
Step 1: D-Ribulose 5-phosphate + Formaldehyde <=> D-arabino-Hex-3-ulose 6-phosphate. Reaction R05338. No gene is listed for this step.
Step 2: D-arabino-Hex-3-ulose 6-phosphate <=> D-Fructose 6-phosphate. Reaction R05339. No gene is listed for this step.
Step 3: D-Fructose 6-phosphate <=> D-Fructose 1,6-bisphosphate. ATP + D-Fructose 6-phosphate <=> ADP + D-Fructose 1,6-bisphosphate (R00756, EC 2.7.1.11). Catalysed by 6-phosphofructokinase 2: CHH27_05535.
Step 4: D-Fructose 1,6-bisphosphate <=> D-Glyceraldehyde 3-phosphate. D-Fructose 1,6-bisphosphate <=> Glycerone phosphate + D-Glyceraldehyde 3-phosphate (R01068, EC 4.1.2.13). Catalysed by fructose-bisphosphate aldolase, class II: CHH27_13495, CHH27_15985.

[Further reactions]
  N-Acetyl-L-citrulline => L-Citrulline. N-Acetyl-L-citrulline + H2O <=> Acetate + L-Citrulline (R09107, EC 3.5.1.16). Catalysed by acetylornithine deacetylase: argE.
  L-Threonine => 2-Oxobutanoate. L-Threonine <=> 2-Oxobutanoate + Ammonia (R00996, EC 4.3.1.19). Catalysed by threonine dehydratase: CHH27_02190, CHH27_05505, CHH27_10410, CHH27_11180, CHH27_25150.
  L-Methionine => S-Adenosyl-L-methionine. Orthophosphate + Diphosphate + S-Adenosyl-L-methionine <=> ATP + L-Methionine + H2O (R00177, EC 2.5.1.6). Catalysed by S-adenosylmethionine synthetase: CHH27_01295, CHH27_21575.
  L-Arginine => L-Ornithine + Urea. L-Arginine + H2O <=> L-Ornithine + Urea (R00551, EC 3.5.3.1). Catalysed by arginase: rocF (CHH27_19715).
  O-Phospho-L-homoserine => L-Threonine. O-Phospho-L-homoserine + H2O <=> L-Threonine + Orthophosphate (R01466, EC 4.2.3.1). Catalysed by threonine synthase: CHH27_25665.
  Prephenate => 3-(4-Hydroxyphenyl)pyruvate. Prephenate + NAD+ <=> 3-(4-Hydroxyphenyl)pyruvate + CO2 + NADH + H+ (R01728, EC 1.3.1.12). Catalysed by cyclohexadieny/prephenate dehydrogenase: CHH27_18890.
  3-(4-Hydroxyphenyl)pyruvate => L-Tyrosine. L-Tyrosine + 2-Oxoglutarate <=> 3-(4-Hydroxyphenyl)pyruvate + L-Glutamate (R00734, EC 2.6.1.1, 2.6.1.9). Catalysed by aspartate aminotransferase: CHH27_12370; aspartate aminotransferase: CHH27_19890; histidinol-phosphate aminotransferase: CHH27_18895.
  L-Arogenate => L-Tyrosine. L-Arogenate + NAD+ <=> L-Tyrosine + CO2 + NADH + H+ (R00732, EC 1.3.1.43). Catalysed by cyclohexadieny/prephenate dehydrogenase: CHH27_18890.
  L-Arogenate => L-Phenylalanine. L-Arogenate <=> L-Phenylalanine + H2O + CO2 (R00691, EC 4.2.1.51). Catalysed by prephenate dehydratase: CHH27_21665.
  D-Ribose 5-phosphate => 5-Phospho-alpha-D-ribose 1-diphosphate. ATP + D-Ribose 5-phosphate <=> AMP + 5-Phospho-alpha-D-ribose 1-diphosphate (R01049, EC 2.7.6.1). Catalysed by ribose-phosphate pyrophosphokinase: CHH27_12775.
  3-Methyl-2-oxobutanoic acid => alpha-Isopropylmalate. alpha-Isopropylmalate + CoA <=> Acetyl-CoA + 3-Methyl-2-oxobutanoic acid + H2O (R01213, EC 2.3.3.13). Catalysed by 2-isopropylmalate synthase: CHH27_02875, CHH27_11100.
  alpha-Isopropylmalate => (2R,3S)-3-Isopropylmalate. (2R,3S)-3-Isopropylmalate <=> alpha-Isopropylmalate (R10170, EC 4.2.1.33). Catalysed by 3-isopropylmalate/(R)-2-methylmalate dehydratase large subunit: leuC; 3-isopropylmalate/(R)-2-methylmalate dehydratase small subunit: leuD.
  (2R,3S)-3-Isopropylmalate => 4-Methyl-2-oxopentanoate. (2R,3S)-3-Isopropylmalate + NAD+ <=> 4-Methyl-2-oxopentanoate + CO2 + NADH + H+ (R10052, EC 1.1.1.85). Catalysed by 3-isopropylmalate dehydrogenase: CHH27_00065, CHH27_13645, leuB, CHH27_27460.
  L-Aspartate <=> Oxaloacetate. L-Aspartate + 2-Oxoglutarate <=> Oxaloacetate + L-Glutamate (R00355, EC 2.6.1.1). Catalysed by aspartate aminotransferase: CHH27_12370; aspartate aminotransferase: CHH27_19890.
  L-Aspartate => L-Asparagine. ATP + L-Aspartate + L-Glutamine + H2O <=> AMP + Diphosphate + L-Asparagine + L-Glutamate (R00578, EC 6.3.5.4). Catalysed by asparagine synthase (glutamine-hydrolysing): CHH27_08335.
  L-Glutamate => L-Glutamine. ATP + L-Glutamate + Ammonia <=> ADP + Orthophosphate + L-Glutamine (R00253, EC 6.3.1.2). Catalysed by glutamine synthetase: glnA (CHH27_07050), CHH27_14810, CHH27_24890, CHH27_24900.
  L-Glutamine => L-Glutamate. 2 L-Glutamate + NADP+ <=> L-Glutamine + 2-Oxoglutarate + NADPH + H+ (R00114, EC 1.4.1.13). Catalysed by glutamate synthase (NADPH) large chain: CHH27_16395; glutamate synthase (NADPH) small chain: gltD (CHH27_16400).
  L-Threonine <=> Glycine. L-Threonine <=> Glycine + Acetaldehyde (R00751, EC 4.1.2.48). Catalysed by threonine aldolase: CHH27_16365.
  Glycine <=> L-Serine. 5,10-Methylenetetrahydrofolate + Glycine + H2O <=> Tetrahydrofolate + L-Serine (R00945, EC 2.1.2.1). Catalysed by glycine hydroxymethyltransferase: glyA (CHH27_02255), CHH27_27045.
  L-Serine => Pyruvate. L-Serine <=> Pyruvate + Ammonia (R00220, EC 4.3.1.17, 4.3.1.19). Catalysed by L-serine dehydratase: CHH27_24630; threonine dehydratase: CHH27_02190, CHH27_05505, CHH27_10410, CHH27_11180, CHH27_25150.
  L-Ornithine => L-Proline. L-Ornithine <=> L-Proline + Ammonia (R00671, EC 4.3.1.12). Catalysed by ornithine cyclodeaminase: CHH27_19720.
  (S)-1-Pyrroline-5-carboxylate => L-Proline. L-Proline + NAD+ <=> (S)-1-Pyrroline-5-carboxylate + NADH + H+ (R01248, EC 1.5.1.2). Catalysed by pyrroline-5-carboxylate reductase: CHH27_12735, CHH27_16890, CHH27_19885, CHH27_26810.
  O-Phospho-L-serine => L-Cysteine. O-Phospho-L-serine + Hydrogen sulfide <=> L-Cysteine + Orthophosphate (R07274, EC 2.5.1.47). Catalysed by cysteine synthase: CHH27_04865, CHH27_09845, cysK.
  L-Histidinol => L-Histidine. L-Histidinol + 2 NAD+ + H2O <=> L-Histidine + 2 NADH + 2 H+ (R01158, EC 1.1.1.23). Catalysed by histidinol dehydrogenase: hisD.
  L-Leucine <=> 4-Methyl-2-oxopentanoate. L-Leucine + 2-Oxoglutarate <=> 4-Methyl-2-oxopentanoate + L-Glutamate (R01090, EC 2.6.1.42). Catalysed by branched-chain amino acid aminotransferase: CHH27_08850, CHH27_12695.

This pathway is Biosynthesis of amino acids - Labrenzia sp. VG12.
KEGG pathway labr01230
Class: Pathway map

[Modules complete in this genome]
  Valine/isoleucine biosynthesis, pyruvate => valine / 2-oxobutanoate => isoleucine (M00019)
  Serine biosynthesis, glycerate-3P => serine (M00020)
  Cysteine biosynthesis, serine => cysteine (M00021)
  Shikimate pathway, phosphoenolpyruvate + erythrose-4P => chorismate (M00022)
  Tryptophan biosynthesis, chorismate => tryptophan (M00023)
  Histidine biosynthesis, PRPP => histidine (M00026)
  Ornithine biosynthesis, glutamate => ornithine (M00028)
  Citrate cycle, first carbon oxidation, oxaloacetate => 2-oxoglutarate (M00010)
  Glycolysis, core module involving three-carbon compounds (M00002)
  PRPP biosynthesis, ribose-5P => PRPP (M00005)
  Pentose phosphate pathway, non-oxidative phase, fructose-6P => ribose-5P (M00007)
  Proline biosynthesis, glutamate => proline (M00015)
  Lysine biosynthesis, succinyl-DAP pathway, aspartate => lysine (M00016)
  Methionine biosynthesis, aspartate => homoserine => methionine (M00017)
  Threonine biosynthesis, aspartate => homoserine => threonine (M00018)
  Isoleucine biosynthesis, threonine => 2-oxobutanoate => isoleucine (M00570)
  Leucine biosynthesis, 2-oxoisovalerate => 2-oxoisocaproate (M00432)
  Arginine biosynthesis, ornithine => arginine (M00844)
